AGORA2 Intestinimonas nov ERR1022454: Galactose metabolism
Organism: Intestinimonas nov ERR1022454
5 reactions and 6 genes.
Reactions are grouped by the subsystem they have in other AGORA2 strains.

reaction | equation | compartment | EC | gene rule | PMID
UTP-Glucose-1-Phosphate Uridylyltransferase | D-Glucose 1-phosphate + H+ + UTP <=> Diphosphate + UDPglucose | cytoplasm | 2.7.7.9 | ERR1022454.contigs.RAST.CDS.131 | -
UDPglucose 4-Epimerase | UDPglucose <=> UDP-D-galactose(2-) | cytoplasm | 5.1.3.2 | ERR1022454.contigs.RAST.CDS.1483 or ERR1022454.contigs.RAST.CDS.2545 | -
Galactose-1-Phosphate Uridylyltransferase | D-galactopyranose 1-phosphate + H+ + UTP <=> Diphosphate + UDP-D-galactose(2-) | cytoplasm | 2.7.7.10, 2.7.7.64 | ERR1022454.contigs.RAST.CDS.2544 | -
b-galactosidase | H2O + Lactose => D-Galactose + D-glucose | cytoplasm | 3.2.1.23 | ERR1022454.contigs.RAST.CDS.958 | -
Galactokinase | ATP + D-Galactose => ADP + D-galactopyranose 1-phosphate + H+ | cytoplasm | 2.7.1.6 | ERR1022454.contigs.RAST.CDS.2543 | -